Energy Production and Conversion in an organism or community that the file does not name
Subsystem of SRR9274897.asm1 (Gibbons-Lab/2021_microbiome_course_data), a genome-scale metabolic model of an organism or community that the file does not name. It holds 4 reactions and 3 genes.
The model file names no subsystems; reactions are grouped by the subsystem or pathway that their identifiers have in BiGG, VMH, KEGG or MetaCyc, so a group may be only a fragment of its pathway.

1. Isocitrate:NADP+ oxidoreductase (decarboxylating)
   Isocitrate + NADP+ <-> H+ + NADPH + Oxalosuccinate  (cytosol)
   Genes: k141_139_90

2. Oxalosuccinate carboxy-lyase (2-oxoglutarate-forming)
   H+ + Oxalosuccinate -> 2-Oxoglutarate + CO2  (cytosol)
   Genes: k141_139_90

3. Phosphofructokinase (s7p)
   ATP + Sedoheptulose 7-phosphate -> ADP + Sedoheptulose 1,7-bisphosphate + H+  (cytosol)
   Genes: k141_139_85

4. Succinate dehydrogenase dehydrogenase (menaquinone 8 as acceptor)
   FAD + 2 H+ + Menaquinone 7 + Succinate -> FADH2 + Fumarate + Menaquinol 7  (cytosol)
   Genes: k141_135_44

Genes: k141_139_90, k141_139_85, k141_135_44